One subsystem of ecoli_k12 (kshitijtandon/fisabio-gapseq-workshop), a genome-scale metabolic model of an organism or community that the file does not name: 6 reactions and 9 genes.

- H2O + NAD => 2 H+ + AMP + Nicotinamide ribonucleotide in the cytosol. NAD+ phosphohydrolase (EC 3.6.1.22), encoded by NP_416754.1 or NP_417261.1 or NP_417714.1 or NP_418097.2 or YP_026280.1. KEGG R00103; MetaNetX MNXR101861.
- ATP + Nicotinamide ribonucleotide <=> PPi + NAD in the cytosol. ATP:nicotinamide-nucleotide adenylyltransferase (EC 2.7.7.1), encoded by NP_415172.1 or NP_418807.4. KEGG R00137; MetaNetX MNXR95841.
- H2O + Nicotinamide ribonucleotide => NH3 + Nicotinate ribonucleotide in the cytosol. Nicotinamide-D-ribonucleotide amidohydrolase (EC 3.5.1.42), encoded by NP_416752.1. KEGG R02322; MetaNetX MNXR101969.
- ATP + Nicotinate ribonucleotide <=> PPi + Deamido-NAD in the cytosol. ATP:nicotinamide-nucleotide adenylyltransferase (EC 2.7.7.1), encoded by NP_415172.1 or NP_418807.4. KEGG R03005; MetaNetX MNXR101978.
- NH3 + ATP + Deamido-NAD => PPi + 2 H+ + NAD + AMP in the cytosol. deamido-NAD+:ammonia ligase (AMP-forming) (EC 6.3.1.5), encoded by NP_416254.1. KEGG R00189; MetaNetX MNXR101897.
- H2O + Deamido-NAD => 2 H+ + AMP + Nicotinate ribonucleotide in the cytosol. Deamino-NAD+ nucleotidohydrolase (EC 3.6.1.22), encoded by NP_416754.1 or NP_417261.1 or NP_417714.1 or NP_418097.2 or YP_026280.1. KEGG R03004; MetaNetX MNXR97624.

Subsystem: NAD salvage pathway II (PNC IV cycle)